Eubacterium hallii DSM 3353 (danielan49378-dotcom/spatial-dfba-microbiome): Tyrosine, Tryptophan, and Phenylalanine Metabolism
Organism: Anaerobutyricum hallii DSM 3353
21 reactions and 29 genes.
The model file names no subsystems; reactions are grouped by the subsystem or pathway that their identifiers have in BiGG, VMH, KEGG or MetaCyc, so a group may be only a fragment of its pathway.

1. 3-deoxy-D-arabino-heptulosonate 7-phosphate synthetase, EC 2.5.1.54
   D-Erythrose 4-phosphate + H2O + Phosphoenolpyruvate → 2-Dehydro-3-deoxy-D-arabino-heptonate 7-phosphate + phosphate  (cytosol)
   Genes: 411469.3.peg.492

2. 3-dehydroquinate synthase, EC 4.2.3.4
   2-Dehydro-3-deoxy-D-arabino-heptonate 7-phosphate → 3-Dehydroquinate + phosphate  (cytosol)
   Genes: 411469.3.peg.1698

3. 3-dehydroquinate dehydratase, irreversible, EC 4.2.1.10
   3-Dehydroquinate → 3-Dehydroshikimate + H2O  (cytosol)
   Genes: 411469.3.peg.1370

4. Shikimate dehydrogenase, EC 1.1.1.25, 1.1.1.282
   3-Dehydroshikimate + H+ + NADPH ⇌ NADP+ + Shikimate  (cytosol)
   Genes: 411469.3.peg.1369 or 411469.3.peg.2624 or 411469.3.peg.591 or 411469.3.peg.595

5. Shikimate kinase, EC 2.7.1.71
   ATP-energy + Shikimate → ADP + H+ + Shikimate 5-phosphate  (cytosol)
   Genes: 411469.3.1368_1.peg or 411469.3.219_1.peg

6. 3-phosphoshikimate 1-carboxyvinyltransferase, EC 2.5.1.19
   Phosphoenolpyruvate + Shikimate 5-phosphate ⇌ 5-O-(1-Carboxyvinyl)-3-phosphoshikimate + phosphate  (cytosol)
   Genes: 411469.3.2726.peg

7. Chorismate synthase, EC 4.2.3.5
   5-O-(1-Carboxyvinyl)-3-phosphoshikimate → Chorismate + phosphate  (cytosol)
   Genes: 411469.3.1476_9.peg

8. Anthranilate synthase, EC 4.1.3.27
   Chorismate + L-glutamine → Anthranilate + L-glutamate + H+ + Pyruvate  (cytosol)
   Genes: 411469.3.1748_1.peg or 411469.3.1749_2.peg

9. Anthranilate phosphoribosyltransferase, EC 2.4.2.18
   Anthranilate + 5-Phospho-alpha-D-ribose 1-diphosphate → Diphosphate + N-(5-Phospho-D-ribosyl)anthranilate  (cytosol)
   Genes: 411469.3.1629_5.peg

10. Phenylalanine Transaminase, EC 2.6.1.1, 2.6.1.5, 2.6.1.57
   2-Oxoglutarate + L-phenylalanine ⇌ L-glutamate + Keto-phenylpyruvate  (cytosol)
   Genes: 411469.3.1031_16_21.peg or 411469.3.1031_16_21.peg or 411469.3.1652_21.peg or 411469.3.1653_21.peg or 411469.3.1806_20.peg or 411469.3.1971_21.peg or 411469.3.742_16_21.peg or 411469.3.742_16_21.peg or 411469.3.997_21.peg

11. Tyrosine Transaminase, EC 2.6.1.1, 2.6.1.5, 2.6.1.57
   2-Oxoglutarate + L-tyrosine ⇌ 3-(4-hydroxyphenyl)pyruvate + L-glutamate  (cytosol)
   Genes: 411469.3.1031_16_21.peg or 411469.3.1031_16_21.peg or 411469.3.1652_21.peg or 411469.3.1653_21.peg or 411469.3.1806_20.peg or 411469.3.1971_21.peg or 411469.3.742_16_21.peg or 411469.3.742_16_21.peg or 411469.3.997_21.peg

12. Indolepyruvate ferredoxin oxidoreductase (hydroxyphenylpyvurate)
   3-(4-hydroxyphenyl)pyruvate + CoA + Oxidized-Ferredoxin + H+ ⇌ CO2 + Reduced-Ferredoxin + 4-Hydroxyphenylacetyl-CoA  (cytosol)

13. Indolepyruvate ferredoxin oxidoreductase (phenylpyvurate)
   CoA + Oxidized-Ferredoxin + H+ + Keto-phenylpyruvate ⇌ CO2 + Reduced-Ferredoxin + Phenylacetyl-CoA(4-)  (cytosol)

14. Chorismate mutase, EC 5.4.99.5
   Chorismate → Prephenate  (cytosol)
   Genes: 411469.3.1333_10_13.peg

15. Prephenate dehydratase, EC 4.2.1.51, 4.2.1.91
   H+ + Prephenate → CO2 + H2O + Keto-phenylpyruvate  (cytosol)
   Genes: 411469.3.1333_10_13.peg

16. Prephenate dehydrogenase, EC 1.3.1.12
   NAD+ + Prephenate → 3-(4-hydroxyphenyl)pyruvate + CO2 + NADH  (cytosol)
   Genes: 411469.3.2402_15.peg

17. PrephenateNADP+ oxidoreductase(decarboxylating), EC 1.3.1.13
   NADP+ + Prephenate → 3-(4-hydroxyphenyl)pyruvate + CO2 + NADPH  (cytosol)
   Genes: 411469.3.peg.2402

18. Indole-3-glycerol-phosphate synthase, EC 4.1.1.48
   1-(2-Carboxyphenylamino)-1-deoxy-D-ribulose 5-phosphate + H+ → C-(3-Indolyl)-glycerol 3-phosphate + CO2 + H2O  (cytosol)
   Genes: 411469.3.1750_9.peg

19. Tryptophan synthase (indoleglycerol phosphate), EC 4.2.1.20
   C-(3-Indolyl)-glycerol 3-phosphate + L-serine → Glyceraldehyde 3-phosphate + H2O + L-tryptophan  (cytosol)
   Genes: 411469.3.1752_11.peg or 411469.3.1753_10.peg

20. Tryptophan synthase (indoleglycerol phosphate), EC 4.1.2.8, 4.2.1.20
   C-(3-Indolyl)-glycerol 3-phosphate → Glyceraldehyde 3-phosphate + Indole  (cytosol)
   Genes: 411469.3.peg.1752 or 411469.3.peg.1753

21. Tryptophan synthase (indole), EC 4.2.1.122, 4.2.1.20
   Indole + L-serine → H2O + L-tryptophan  (cytosol)
   Genes: 411469.3.peg.1752 or 411469.3.peg.1753

Genes: 411469.3.1333_10_13.peg, 411469.3.2402_15.peg, 411469.3.peg.2402, 411469.3.1629_5.peg, 411469.3.1748_1.peg, 411469.3.1749_2.peg, 411469.3.1476_9.peg, 411469.3.peg.492, 411469.3.peg.1698, 411469.3.peg.1370, 411469.3.1750_9.peg, 411469.3.2726.peg, 411469.3.peg.1369, 411469.3.peg.2624, 411469.3.peg.591, 411469.3.peg.595, 411469.3.1368_1.peg, 411469.3.219_1.peg, 411469.3.1752_11.peg, 411469.3.1753_10.peg, 411469.3.1031_16_21.peg, 411469.3.1652_21.peg, 411469.3.1653_21.peg, 411469.3.1806_20.peg, 411469.3.1971_21.peg, 411469.3.742_16_21.peg, 411469.3.997_21.peg, 411469.3.peg.1752, 411469.3.peg.1753